# Cardiolipin Biosynthesis CL(11:0/i-17:0/i-19:0/i-22:0) (SMP0615341)

Organism: Rattus norvegicus
Category: Metabolite Pathway / Metabolic
Propagated by homology from SMP0188539

## Summary
Cardiolipin (CL) is an important component of the inner mitochondrial membrane where it constitutes about 20% of the total lipid composition. It is essential for the optimal function of numerous enzymes that are involved in mitochondrial energy metabolism (Wikipedia). Cardiolipin biosynthesis occurs mainly in the mitochondria, but there also exists an alternative synthesis route for CDP-diacylglycerol that takes place in the endoplasmic reticulum. This second route may supplement this pathway. All membrane-localized enzymes are coloured dark green in the image. First, dihydroxyacetone phosphate (or glycerone phosphate) from glycolysis is used by the cytosolic enzyme glycerol-3-phosphate dehydrogenase [NAD(+)] to synthesize sn-glycerol 3-phosphate. Second, the mitochondrial outer membrane enzyme glycerol-3-phosphate acyltransferase esterifies an acyl-group to the sn-1 position of sn-glycerol 3-phosphate to form 1-acyl-sn-glycerol 3-phosphate (lysophosphatidic acid or LPA). Third, the enzyme 1-acyl-sn-glycerol-3-phosphate acyltransferase converts LPA into phosphatidic acid (PA or 1,2-diacyl-sn-glycerol 3-phosphate) by esterifying an acyl-group to the sn-2 position of the glycerol backbone. PA is then transferred to the inner mitochondrial membrane to continue cardiolipin synthesis. Fourth, magnesium-dependent phosphatidate cytidylyltransferase catalyzes the conversion of PA into CDP-diacylglycerol. Fifth, CDP-diacylglycerol--glycerol-3-phosphate 3-phosphatidyltransferase synthesizes phosphatidylglycerophosphate (PGP). Sixth, phosphatidylglycerophosphatase and protein-tyrosine phosphatase dephosphorylates PGP to form phosphatidylglycerol (PG). Last, cardiolipin synthase catalyzes the synthesis of cardiolipin by transferring a phosphatidyl group from a second CDP-diacylglycerol to PG. It requires a divalent metal cation cofactor.

## References
PMID 15057822, PMID 22673903, PMID 15489334, PMID 15632090